# Metabolic pathways - Bifidobacterium catenulatum DSM 16992 = JCM 1194 = LMG 11043 (part 4 of 4)
KEGG pathway bcat01100
Organism: Bifidobacterium catenulatum DSM 16992 = JCM 1194 = LMG 11043 (Prokaryotes > Bacteria > Actinomycetota > Bifidobacterium)
The steps and any description are KEGG's general ones. This genome's genes are matched to them by orthology.
Only part of this genome's gene assignments is listed here.

Further reactions
  UDP-N-acetylmuramoyl-L-alanyl-gamma-D-glutamyl-meso-2,6-diaminopimelate <=> UDP-N-acetylmuramoyl-L-alanyl-D-glutamyl-6-carboxy-L-lysyl-D-alanyl-D-alanine. ATP + UDP-N-acetylmuramoyl-L-alanyl-gamma-D-glutamyl-meso-2,6-diaminopimelate + D-Alanyl-D-alanine <=> ADP + Orthophosphate + UDP-N-acetylmuramoyl-L-alanyl-D-glutamyl-6-carboxy-L-lysyl-D-alanyl-D-alanine (R04617, EC 6.3.2.10). Catalysed by UDP-N-acetylmuramoyl-tripeptide--D-alanyl-D-alanine ligase: BBCT_1211.
  UDP-N-acetylmuramoyl-L-alanyl-D-glutamyl-6-carboxy-L-lysyl-D-alanyl-D-alanine <=> Undecaprenyl-diphospho-N-acetylmuramoyl-L-alanyl-D-glutamyl-meso-2,6-diaminopimeloyl-D-alanyl-D-alanine. UDP-N-acetylmuramoyl-L-alanyl-D-glutamyl-6-carboxy-L-lysyl-D-alanyl-D-alanine + di-trans,poly-cis-Undecaprenyl phosphate <=> UMP + Undecaprenyl-diphospho-N-acetylmuramoyl-L-alanyl-D-glutamyl-meso-2,6-diaminopimeloyl-D-alanyl-D-alanine (R05630, EC 2.7.8.13). Catalysed by phospho-N-acetylmuramoyl-pentapeptide-transferase: BBCT_1210.
  Undecaprenyl-diphospho-N-acetylmuramoyl-L-alanyl-D-glutamyl-meso-2,6-diaminopimeloyl-D-alanyl-D-alanine <=> Undecaprenyl-diphospho-N-acetylmuramoyl-(N-acetylglucosamine)-L-alanyl-D-glutamyl-meso-2,6-diaminopimeloyl-D-alanyl-D-alanine. Undecaprenyl-diphospho-N-acetylmuramoyl-L-alanyl-D-glutamyl-meso-2,6-diaminopimeloyl-D-alanyl-D-alanine + UDP-N-acetyl-alpha-D-glucosamine <=> Undecaprenyl-diphospho-N-acetylmuramoyl-(N-acetylglucosamine)-L-alanyl-D-glutamyl-meso-2,6-diaminopimeloyl-D-alanyl-D-alanine + UDP (R05032, EC 2.4.1.227). Catalysed by UDP-N-acetylglucosamine--N-acetylmuramyl-(pentapeptide) pyrophosphoryl-undecaprenol N-acetylglucosamine transferase: BBCT_1207.
  Sucrose <=> D-Glucose + D-Fructose. Sucrose + H2O <=> D-Fructose + D-Glucose (R00801, EC 3.2.1.10, 3.2.1.20, 3.2.1.26). Catalysed by oligo-1,6-glucosidase: BBCT_1576, BBCT_1638; alpha-glucosidase: BBCT_1617; beta-fructofuranosidase: BBCT_1251, BBCT_1614.
  Sucrose <=> D-Glucose 1-phosphate. Sucrose + Orthophosphate <=> D-Fructose + D-Glucose 1-phosphate (R00803, EC 2.4.1.7). Catalysed by sucrose phosphorylase: BBCT_0059.
  Sucrose <=> D-Fructose. Sucrose + Amylose <=> D-Fructose + Amylose (R01823, EC 2.4.1.4). Catalysed by amylosucrase: BBCT_0241.
  Cellobiose <=> D-Glucose. Cellobiose + H2O <=> 2 D-Glucose (R00306, EC 3.2.1.21). Catalysed by beta-glucosidase: BBCT_1293, BBCT_1296, BBCT_1627, BBCT_1628, BBCT_1672, BBCT_1687.
  Cellodextrin <=> Cellobiose. Cellodextrin + (n-2) H2O <=> (n-2) D-Glucose + Cellobiose (R02887, EC 3.2.1.21). Catalysed by beta-glucosidase: BBCT_1293, BBCT_1296, BBCT_1627, BBCT_1628, BBCT_1672, BBCT_1687.
  1,3-beta-D-Glucan <=> D-Glucose. 1,3-beta-D-Glucan + H2O <=> D-Glucose + 1,3-beta-D-Glucan (R00308, EC 3.2.1.58). Catalysed by glucan 1,3-beta-glucosidase: BBCT_1301, BBCT_1303.
  beta-D-Glucoside <=> D-Glucose. beta-D-Glucoside + H2O <=> D-Glucose + ROH (R03527, EC 3.2.1.21). Catalysed by beta-glucosidase: BBCT_1293, BBCT_1296, BBCT_1627, BBCT_1628, BBCT_1672, BBCT_1687.
  L-Arabinose <=> L-Ribulose (R01761, EC 5.3.1.4). Catalysed by L-arabinose isomerase: BBCT_1454.
  O-Succinyl-L-homoserine <=> 2-Oxobutanoate. O-Succinyl-L-homoserine + H2O <=> 2-Oxobutanoate + Succinate + Ammonia (R00999, EC 2.5.1.48). Catalysed by cystathionine gamma-synthase: BBCT_0474.
  O-Succinyl-L-homoserine <=> L-Homocysteine. O-Succinyl-L-homoserine + Hydrogen sulfide <=> L-Homocysteine + Succinate (R01288, EC 2.5.1.48). Catalysed by cystathionine gamma-synthase: BBCT_0474.
  Nicotinate D-ribonucleotide <=> Nicotinate. Nicotinate D-ribonucleotide + Diphosphate + ADP + Orthophosphate <=> Nicotinate + 5-Phospho-alpha-D-ribose 1-diphosphate + ATP + H2O + H+ (R01724, EC 6.3.4.21). Catalysed by nicotinate phosphoribosyltransferase: BBCT_0210.
  Nicotinate <=> Nicotinamide. Nicotinamide + H2O <=> Nicotinate + Ammonia (R01268, EC 3.5.1.19). Catalysed by nicotinamidase/pyrazinamidase: BBCT_0917.
  Nicotinate D-ribonucleotide <=> Deamino-NAD+. Deamino-NAD+ + H2O <=> AMP + Nicotinate D-ribonucleotide (R03004, EC 3.6.1.22). Catalysed by NAD+ diphosphatase: BBCT_1374.
  Nicotinate D-ribonucleotide <=> Nicotinate D-ribonucleoside. Nicotinate D-ribonucleotide + H2O <=> Nicotinate D-ribonucleoside + Orthophosphate (R03346, EC 3.1.3.5). Catalysed by 5'-nucleotidase: BBCT_1700.
  NAD+ <=> NADP+. ATP + NAD+ <=> ADP + NADP+ (R00104, EC 2.7.1.23). Catalysed by NAD+ kinase: BBCT_1022.
  NAD+ <=> Nicotinamide. NAD+ + Histone N6-acetyl-L-lysine + H2O <=> Nicotinamide + Histone-L-lysine + O-Acetyl-ADP-ribose + H+ (R10633, EC 2.3.1.286). Catalysed by NAD-dependent protein deacetylase/lipoamidase: BBCT_1636.
  NAD+ <=> Nicotinamide. NAD+ + Protein N6-acetyl-L-lysine + H2O <=> Nicotinamide + Protein lysine + O-Acetyl-ADP-ribose + H+ (R10634, EC 2.3.1.286). Catalysed by NAD-dependent protein deacetylase/lipoamidase: BBCT_1636.
  NAD+ <=> NADP+. NADPH + NAD+ + H+ <=> NADP+ + NADH + H+ (R13176, EC 7.1.1.1). Catalysed by proton-translocating NAD(P)+ transhydrogenase subunit alpha: BBCT_0772, BBCT_0773; proton-translocating NAD(P)+ transhydrogenase subunit beta: BBCT_0774.
  dGDP <=> dGTP. dGTP + Pyruvate <=> dGDP + Phosphoenolpyruvate (R01858, EC 2.7.1.40). Catalysed by pyruvate kinase: BBCT_0705.
  dGDP <=> dGMP. ATP + dGMP <=> ADP + dGDP (R02090, EC 2.7.4.8). Catalysed by guanylate kinase: BBCT_0540.
  L-Alanine <=> D-Alanine (R00401, EC 5.1.1.1). Catalysed by alanine racemase: BBCT_0479.
  Indole <=> L-Tryptophan. L-Serine + Indole <=> L-Tryptophan + H2O (R00674, EC 4.2.1.20). Catalysed by tryptophan synthase alpha chain: BBCT_0983; tryptophan synthase beta chain: BBCT_0984.
  Pyridoxamine phosphate <=> Pyridoxamine. ATP + Pyridoxamine <=> ADP + Pyridoxamine phosphate (R02493, EC 2.7.1.35). Catalysed by pyridoxine kinase: BBCT_0601.
  D-Gluconic acid <=> 6-Phospho-D-gluconate. ATP + D-Gluconic acid <=> ADP + 6-Phospho-D-gluconate (R01737, EC 2.7.1.12). Catalysed by gluconokinase: BBCT_0178.
  Thiamine <=> 5-(2-Hydroxyethyl)-4-methylthiazole + 4-Amino-5-hydroxymethyl-2-methylpyrimidine. Thiamine + H2O <=> 4-Amino-5-hydroxymethyl-2-methylpyrimidine + 5-(2-Hydroxyethyl)-4-methylthiazole + H+ (R02133, EC 3.5.99.2). Catalysed by thiaminase (transcriptional activator TenA): BBCT_1070.
  4-Amino-5-aminomethyl-2-methylpyrimidine <=> 4-Amino-5-hydroxymethyl-2-methylpyrimidine. 4-Amino-5-aminomethyl-2-methylpyrimidine + H2O <=> 4-Amino-5-hydroxymethyl-2-methylpyrimidine + Ammonia (R09993, EC 3.5.99.2). Catalysed by thiaminase (transcriptional activator TenA): BBCT_1070.
  dTTP <=> dTMP. dTTP + H2O <=> dTMP + Diphosphate (R11323, EC 3.6.1.-). Catalysed by nucleoside triphosphate pyrophosphatase: BBCT_1458.
  Thymidine <=> dTMP. dTMP + H2O <=> Thymidine + Orthophosphate (R01569, EC 3.1.3.5). Catalysed by 5'-nucleotidase: BBCT_1700.
  Biotin <=> Biotinyl-5'-AMP. ATP + Biotin <=> Diphosphate + Biotinyl-5'-AMP (R01074, EC 6.3.4.15). Catalysed by BirA family transcriptional regulator, biotin operon repressor / biotin---[acetyl-CoA-carboxylase] ligase: BBCT_0235.
  Biotinyl-5'-AMP <=> Holo-[carboxylase]. Biotinyl-5'-AMP + Apo-[carboxylase] <=> AMP + Holo-[carboxylase] (R05145, EC 6.3.4.15). Catalysed by BirA family transcriptional regulator, biotin operon repressor / biotin---[acetyl-CoA-carboxylase] ligase: BBCT_0235.
  HCO3- <=> CO2. HCO3- + H+ <=> CO2 + H2O (R10092, EC 4.2.1.1). Catalysed by carbonic anhydrase: BBCT_0014.
  ADP-glucose <=> alpha-Maltose 1-phosphate. ADP-glucose + D-Glucose 1-phosphate <=> ADP + alpha-Maltose 1-phosphate (R11530, EC 2.4.1.342). Catalysed by alpha-maltose-1-phosphate synthase: BBCT_0799.
  alpha-Maltose 1-phosphate <=> Amylose. alpha-Maltose 1-phosphate + Amylose(n) <=> Orthophosphate + Amylose(n+2) (R09994, EC 2.4.99.16). Catalysed by starch synthase (maltosyl-transferring): BBCT_1502.
  Maltose <=> D-Glucose. Maltose + H2O <=> 2 D-Glucose (R00028, EC 3.2.1.20). Catalysed by alpha-glucosidase: BBCT_1617.
  Maltose <=> D-Glucose. Amylose + n D-Glucose <=> n Maltose (R05196, EC 2.4.1.25). Catalysed by 4-alpha-glucanotransferase: BBCT_0297, BBCT_1618.
  Tetrahydrobiopterin <=> 7,8-Dihydrobiopterin. Tetrahydrobiopterin + NADP+ <=> 7,8-Dihydrobiopterin + NADPH + H+ (R11765, EC 1.5.1.3). Catalysed by dihydrofolate reductase: BBCT_0378.
  Naringenin <=> Naringenin 7-O-beta-D-glucoside. Naringenin 7-O-beta-D-glucoside + H2O <=> Naringenin + beta-D-Glucose (R13081, EC 3.2.1.21). Catalysed by beta-glucosidase: BBCT_1293, BBCT_1296, BBCT_1627, BBCT_1628, BBCT_1672, BBCT_1687.
  (S)-4-Hydroxymandelonitrile <=> Dhurrin. Dhurrin + H2O <=> (S)-4-Hydroxymandelonitrile + beta-D-Glucose (R10035, EC 3.2.1.21). Catalysed by beta-glucosidase: BBCT_1293, BBCT_1296, BBCT_1627, BBCT_1628, BBCT_1672, BBCT_1687.
  N-Acylsphingosine <=> Glucosylceramide. Glucosylceramide + H2O <=> D-Glucose + N-Acylsphingosine (R01498, EC 3.2.1.45). Catalysed by glucosylceramidase: BBCT_1307.
  Reduced FMN <=> FMN. Reduced FMN + NADP+ <=> FMN + NADPH + H+ (R05706, EC 1.5.1.38). Catalysed by FMN reductase (NADPH): BBCT_1632.
  Propanoate <=> Propanoyl phosphate. ATP + Propanoate <=> ADP + Propanoyl phosphate (R01353, EC 2.7.2.1). Catalysed by acetate kinase: BBCT_0734.
  myo-Inositol 4-phosphate <=> myo-Inositol. myo-Inositol 4-phosphate + H2O <=> myo-Inositol + Orthophosphate (R01186, EC 3.1.3.25). Catalysed by myo-inositol-1(or 4)-monophosphatase: BBCT_0550.
  3,4-Dihydroxymandelaldehyde <=> 3,4-Dihydroxyphenylethyleneglycol. 3,4-Dihydroxyphenylethyleneglycol + NAD+ <=> 3,4-Dihydroxymandelaldehyde + NADH + H+ (R04880, EC 1.1.1.1). Catalysed by acetaldehyde dehydrogenase / alcohol dehydrogenase: BBCT_0307.
  D-Galactose <=> D-Tagatose (R13545, EC 5.3.1.4). Catalysed by L-arabinose isomerase: BBCT_1454.
  UDP-L-arabinose <=> UDP-L-arabinofuranose (R09009, EC 5.4.99.9). Catalysed by UDP-galactopyranose mutase: BBCT_0142, BBCT_1543.
  Arabinan <=> L-Arabinose. Arabinan + H2O <=> Arabinan + L-Arabinose (R01762, EC 3.2.1.55). Catalysed by alpha-L-arabinofuranosidase: BBCT_0462, BBCT_1304.
  Lactose <=> alpha-D-Glucose + D-Galactose. Lactose + H2O <=> alpha-D-Glucose + D-Galactose (R01678, EC 3.2.1.23). Catalysed by beta-galactosidase: BBCT_1625, BBCT_1681.
  Raffinose <=> Sucrose. Raffinose + H2O <=> D-Galactose + Sucrose (R01103, EC 3.2.1.22). Catalysed by alpha-galactosidase: BBCT_0489, BBCT_1564, BBCT_1646.
  Raffinose <=> Melibiose. Raffinose + H2O <=> Melibiose + D-Fructose (R02410, EC 3.2.1.26). Catalysed by beta-fructofuranosidase: BBCT_1251, BBCT_1614.
  Melibiose <=> D-Glucose. Melibiose + H2O <=> D-Galactose + D-Glucose (R01101, EC 3.2.1.22). Catalysed by alpha-galactosidase: BBCT_0489, BBCT_1564, BBCT_1646.
  Stachyose <=> D-Gal alpha 1->6D-Gal alpha 1->6D-Glucose. Stachyose + H2O <=> D-Gal alpha 1->6D-Gal alpha 1->6D-Glucose + D-Fructose (R03635, EC 3.2.1.26). Catalysed by beta-fructofuranosidase: BBCT_1251, BBCT_1614.
  D-Gal alpha 1->6D-Gal alpha 1->6D-Glucose <=> D-Galactose. D-Gal alpha 1->6D-Gal alpha 1->6D-Glucose + H2O <=> D-Galactose + Melibiose (R05549, EC 3.2.1.22). Catalysed by alpha-galactosidase: BBCT_0489, BBCT_1564, BBCT_1646.
  Raffinose <=> Stachyose. Stachyose + H2O <=> Raffinose + D-Galactose (R03634, EC 3.2.1.22). Catalysed by alpha-galactosidase: BBCT_0489, BBCT_1564, BBCT_1646.
  sn-Glycerol 3-phosphate <=> Glycerol. sn-Glycerol 3-phosphate + H2O <=> Glycerol + Orthophosphate (R00841, EC 3.1.3.21). Catalysed by glycerol-1-phosphatase: BBCT_1026.
  sn-Glycerol 3-phosphate <=> Glycerone phosphate. sn-Glycerol 3-phosphate + NAD+ <=> Glycerone phosphate + NADH + H+ (R00842, EC 1.1.1.94). Catalysed by glycerol-3-phosphate dehydrogenase (NAD(P)+): BBCT_0167.
  sn-Glycerol 3-phosphate <=> Glycerone phosphate. sn-Glycerol 3-phosphate + NADP+ <=> Glycerone phosphate + NADPH + H+ (R00844, EC 1.1.1.94). Catalysed by glycerol-3-phosphate dehydrogenase (NAD(P)+): BBCT_0167.
  1,2-Diacyl-sn-glycerol <=> Phosphatidate. ATP + 1,2-Diacyl-sn-glycerol <=> ADP + Phosphatidate (R02240, EC 2.7.1.107). Catalysed by diacylglycerol kinase (ATP): BBCT_0129, BBCT_0352.
  1,2-Diacyl-sn-glycerol <=> 3-D-Glucosyl-1,2-diacylglycerol. UDP-glucose + 1,2-Diacyl-sn-glycerol <=> UDP + 3-D-Glucosyl-1,2-diacylglycerol (R02689, EC 2.4.1.336). Catalysed by 1,2-diacylglycerol 3-beta-glucosyltransferase: BBCT_0386.
  1,2-Diacyl-sn-glycerol <=> 1,2-Diacyl-3-alpha-D-glucosyl-sn-glycerol. UDP-glucose + 1,2-Diacyl-sn-glycerol <=> UDP + 1,2-Diacyl-3-alpha-D-glucosyl-sn-glycerol (R10850, EC 2.4.1.337). Catalysed by 1,2-diacylglycerol 3-alpha-glucosyltransferase: BBCT_0528.
  N-Acetyl-D-glucosamine 6-phosphate <=> D-Glucosamine 6-phosphate. N-Acetyl-D-glucosamine 6-phosphate + H2O <=> D-Glucosamine 6-phosphate + Acetate (R02059, EC 3.5.1.25). Catalysed by N-acetylglucosamine-6-phosphate deacetylase: BBCT_1574.
  Ethylene glycol <=> Glycolaldehyde. Ethylene glycol + NAD+ <=> Glycolaldehyde + NADH + H+ (R01781, EC 1.1.1.77). Catalysed by lactaldehyde reductase: BBCT_0383.
  Taurocholate <=> Cholic acid. Taurocholate + H2O <=> Cholic acid + Taurine (R02797, EC 3.5.1.24). Catalysed by choloylglycine hydrolase: BBCT_0907.
  Glycocholate <=> Cholic acid. Glycocholate + H2O <=> Cholic acid + Glycine (R05835, EC 3.5.1.24). Catalysed by choloylglycine hydrolase: BBCT_0907.
  Lactosylceramide <=> Globotriaosylceramide. H2O + Globotriaosylceramide <=> D-Galactose + Lactosylceramide (R05961, EC 3.2.1.22). Catalysed by alpha-galactosidase: BBCT_0489, BBCT_1564, BBCT_1646.
  CDP-diacylglycerol <=> Phosphatidylglycerophosphate. CDP-diacylglycerol + sn-Glycerol 3-phosphate <=> CMP + Phosphatidylglycerophosphate (R01801, EC 2.7.8.5). Catalysed by CDP-diacylglycerol---glycerol-3-phosphate 3-phosphatidyltransferase: BBCT_1146.
  CDP-diacylglycerol + Phosphatidylglycerol <=> Cardiolipin. Phosphatidylglycerol + CDP-diacylglycerol <=> Cardiolipin + CMP (R02030, EC 2.7.8.41). Catalysed by cardiolipin synthase (CMP-forming): BBCT_0978.
  D-Glucose 6-phosphate <=> D-Fructose 6-phosphate (R00771, EC 5.3.1.9). Catalysed by glucose-6-phosphate isomerase: BBCT_0215.
  D-Glucose 6-phosphate <=> 1D-myo-Inositol 3-phosphate (R07324, EC 5.5.1.4). Catalysed by myo-inositol-1-phosphate synthase: BBCT_0141.
  Lactosylceramide <=> Glucosylceramide. Lactosylceramide + H2O <=> Glucosylceramide + D-Galactose (R03355, EC 3.2.1.23). Catalysed by beta-galactosidase: BBCT_1625, BBCT_1681.
  Cys-Gly <=> Glycine + L-Cysteine. Cys-Gly + H2O <=> L-Cysteine + Glycine (R00899, EC 3.4.11.2). Catalysed by aminopeptidase N: BBCT_1339.
  R-S-Cysteinylglycine <=> S-Substituted L-cysteine. R-S-Cysteinylglycine + H2O <=> S-Substituted L-cysteine + Glycine (R04951, EC 3.4.11.2). Catalysed by aminopeptidase N: BBCT_1339.
  L-Asparagine <=> L-Aspartate. L-Asparagine + H2O <=> L-Aspartate + Ammonia (R00485, EC 3.5.1.1). Catalysed by L-asparaginase: BBCT_0046; L-asparaginase / beta-aspartyl-peptidase: BBCT_1273.
  ITP <=> IMP. ITP + H2O <=> IMP + Diphosphate (R00720, EC 3.6.1.66). Catalysed by XTP/dITP diphosphohydrolase: BBCT_0208.
  Ethanol <=> Acetaldehyde. Ethanol + NAD+ <=> Acetaldehyde + NADH + H+ (R00754, EC 1.1.1.1). Catalysed by acetaldehyde dehydrogenase / alcohol dehydrogenase: BBCT_0307.
  D-Ribose <=> D-Ribose 5-phosphate. ATP + D-Ribose <=> ADP + D-Ribose 5-phosphate (R01051, EC 2.7.1.15). Catalysed by ribokinase: BBCT_1536.
  ADP-ribose <=> D-Ribose 5-phosphate. ADP-ribose + H2O <=> AMP + D-Ribose 5-phosphate (R01054, EC 3.6.1.13, 3.6.1.-). Catalysed by ADP-ribose diphosphatase: BBCT_0710.
  Butanal <=> Butanoyl-CoA. Butanal + CoA + NAD+ <=> Butanoyl-CoA + NADH + H+ (R01172, EC 1.2.1.10). Catalysed by acetaldehyde dehydrogenase / alcohol dehydrogenase: BBCT_0307.
  O-Acetyl-L-homoserine <=> L-Homocysteine. O-Acetyl-L-homoserine + Hydrogen sulfide <=> L-Homocysteine + Acetate (R01287, EC 2.5.1.49). Catalysed by O-acetylhomoserine (thiol)-lyase: BBCT_0402, BBCT_0603.
  1,4-beta-D-Xylan <=> D-Xylose. D-Xylose + 1,4-beta-D-Xylan <=> 1,4-beta-D-Xylan + H2O (R01433, EC 3.2.1.37). Catalysed by xylan 1,4-beta-xylosidase: BBCT_0287, BBCT_0404, BBCT_0410, BBCT_1302.
  D-Xylose <=> D-Xylulose (R01432, EC 5.3.1.5). Catalysed by xylose isomerase: BBCT_0403.
  Deoxycytidine <=> dCMP. dCMP + H2O <=> Deoxycytidine + Orthophosphate (R01664, EC 3.1.3.5). Catalysed by 5'-nucleotidase: BBCT_1700.
  Pyridoxal <=> Pyridoxine. Pyridoxine + NADP+ <=> Pyridoxal + NADPH + H+ (R01708, EC 1.1.1.65). Catalysed by pyridoxine 4-dehydrogenase: BBCT_0079, BBCT_0247.
  O-Acetyl-L-homoserine <=> L-Homoserine. Acetyl-CoA + L-Homoserine <=> CoA + O-Acetyl-L-homoserine (R01776, EC 2.3.1.31). Catalysed by homoserine O-succinyltransferase/O-acetyltransferase: BBCT_1479.
  O-Acetyl-L-homoserine <=> L-Homocysteine. O-Acetyl-L-homoserine + Thiosulfate + Thioredoxin + H+ <=> L-Homocysteine + Sulfite + Thioredoxin disulfide + Acetate (R02026). Catalysed by cystathionine gamma-synthase: BBCT_0474; O-acetylhomoserine (thiol)-lyase: BBCT_0402, BBCT_0603.
  Propane-1,2-diol <=> (S)-Lactaldehyde. Propane-1,2-diol + NAD+ <=> (S)-Lactaldehyde + NADH + H+ (R02257, EC 1.1.1.77). Catalysed by lactaldehyde reductase: BBCT_0383.
  Nicotinamide-beta-riboside <=> Nicotinamide D-ribonucleotide. Nicotinamide D-ribonucleotide + H2O <=> Nicotinamide-beta-riboside + Orthophosphate (R02323, EC 3.1.3.5). Catalysed by 5'-nucleotidase: BBCT_1700.
  Nicotinamide D-ribonucleotide <=> NAD+. NAD+ + H2O <=> AMP + Nicotinamide D-ribonucleotide (R00103, EC 3.6.1.22). Catalysed by NAD+ diphosphatase: BBCT_1374.
  Nicotinamide D-ribonucleotide <=> NAD+. ATP + Nicotinamide D-ribonucleotide <=> Diphosphate + NAD+ (R00137, EC 2.7.7.18). Catalysed by nicotinate-nucleotide adenylyltransferase: BBCT_0999.
  Nicotinamide D-ribonucleotide <=> Nicotinate D-ribonucleotide. Nicotinamide D-ribonucleotide + H2O <=> Nicotinate D-ribonucleotide + Ammonia (R02322, EC 3.5.1.42). Catalysed by nicotinamide-nucleotide amidase: BBCT_1145.
  Deoxyuridine <=> dUMP. dUMP + H2O <=> Deoxyuridine + Orthophosphate (R02102, EC 3.1.3.5). Catalysed by 5'-nucleotidase: BBCT_1700.
  (R)-S-Lactoylglutathione <=> Methylglyoxal. (R)-S-Lactoylglutathione <=> Glutathione + Methylglyoxal (R02530, EC 4.4.1.5). Catalysed by lactoylglutathione lyase: BBCT_0302.
  beta-D-Fructose 6-phosphate <=> alpha-D-Glucose 6-phosphate. alpha-D-Glucose 6-phosphate <=> beta-D-Fructose 6-phosphate (R02740, EC 5.3.1.9). Catalysed by glucose-6-phosphate isomerase: BBCT_0215.
  2-Deoxy-D-ribose 5-phosphate <=> Deoxyribose. 2-Deoxy-D-ribose 5-phosphate + ADP <=> Deoxyribose + ATP (R02750, EC 2.7.1.15). Catalysed by ribokinase: BBCT_1536.
  3-Oxoacyl-[acyl-carrier protein] <=> (3R)-3-Hydroxyacyl-[acyl-carrier protein]. (3R)-3-Hydroxyacyl-[acyl-carrier protein] + NADP+ <=> 3-Oxoacyl-[acyl-carrier protein] + NADPH + H+ (R02767, EC 1.1.1.100). Catalysed by 3-oxoacyl-[acyl-carrier protein] reductase: BBCT_1049.
  UDP-N-acetylmuramoyl-L-alanine <=> UDP-N-acetylmuramoyl-L-alanyl-D-glutamate. ATP + UDP-N-acetylmuramoyl-L-alanine + D-Glutamate <=> ADP + Orthophosphate + UDP-N-acetylmuramoyl-L-alanyl-D-glutamate (R02783, EC 6.3.2.9). Catalysed by UDP-N-acetylmuramoylalanine--D-glutamate ligase: BBCT_1209.
  UDP-N-acetylmuramoyl-L-alanyl-gamma-D-glutamyl-L-lysine <=> UDPMurNAc(oyl-L-Ala-D-gamma-Glu-L-Lys-D-Ala-D-Ala). ATP + UDP-N-acetylmuramoyl-L-alanyl-gamma-D-glutamyl-L-lysine + D-Alanyl-D-alanine <=> ADP + Orthophosphate + UDPMurNAc(oyl-L-Ala-D-gamma-Glu-L-Lys-D-Ala-D-Ala) (R04573, EC 6.3.2.10). Catalysed by UDP-N-acetylmuramoyl-tripeptide--D-alanyl-D-alanine ligase: BBCT_1211.
  UDPMurNAc(oyl-L-Ala-D-gamma-Glu-L-Lys-D-Ala-D-Ala) <=> MurAc(oyl-L-Ala-D-gamma-Glu-L-Lys-D-Ala-D-Ala)-diphospho-undecaprenol. UDPMurNAc(oyl-L-Ala-D-gamma-Glu-L-Lys-D-Ala-D-Ala) + di-trans,poly-cis-Undecaprenyl phosphate <=> UMP + MurAc(oyl-L-Ala-D-gamma-Glu-L-Lys-D-Ala-D-Ala)-diphospho-undecaprenol (R05629, EC 2.7.8.13). Catalysed by phospho-N-acetylmuramoyl-pentapeptide-transferase: BBCT_1210.
  MurAc(oyl-L-Ala-D-gamma-Glu-L-Lys-D-Ala-D-Ala)-diphospho-undecaprenol <=> Undecaprenyl-diphospho-N-acetylmuramoyl-(N-acetylglucosamine)-L-alanyl-gamma-D-glutamyl-L-lysyl-D-alanyl-D-alanine. MurAc(oyl-L-Ala-D-gamma-Glu-L-Lys-D-Ala-D-Ala)-diphospho-undecaprenol + UDP-N-acetyl-alpha-D-glucosamine <=> Undecaprenyl-diphospho-N-acetylmuramoyl-(N-acetylglucosamine)-L-alanyl-gamma-D-glutamyl-L-lysyl-D-alanyl-D-alanine + UDP (R05662, EC 2.4.1.227). Catalysed by UDP-N-acetylglucosamine--N-acetylmuramyl-(pentapeptide) pyrophosphoryl-undecaprenol N-acetylglucosamine transferase: BBCT_1207.
  Undecaprenyl-diphospho-N-acetylmuramoyl-(N-acetylglucosamine)-L-alanyl-gamma-D-glutamyl-L-lysyl-D-alanyl-D-alanine <=> Undecaprenyl-diphospho-N-acetylmuramoyl-(N-acetylglucosamine)-L-alanyl-D-isoglutaminyl-L-lysyl-D-alanyl-D-alanine. ATP + Undecaprenyl-diphospho-N-acetylmuramoyl-(N-acetylglucosamine)-L-alanyl-gamma-D-glutamyl-L-lysyl-D-alanyl-D-alanine + Ammonia <=> ADP + Orthophosphate + Undecaprenyl-diphospho-N-acetylmuramoyl-(N-acetylglucosamine)-L-alanyl-D-isoglutaminyl-L-lysyl-D-alanyl-D-alanine (R05030, EC 6.3.5.13). Catalysed by lipid II isoglutaminyl synthase (glutamine-hydrolysing): BBCT_0107; lipid II isoglutaminyl synthase (glutamine-hydrolysing): BBCT_0106.
  Undecaprenyl-diphospho-N-acetylmuramoyl-(N-acetylglucosamine)-L-alanyl-gamma-D-glutamyl-L-lysyl-(L-alanyl)-D-alanyl-D-alanine <=> Undecaprenyl-diphospho-N-acetylmuramoyl-(N-acetylglucosamine)-L-alanyl-gamma-D-glutamyl-L-lysyl-(L-alanyl-L-alanyl)-D-alanyl-D-alanine. L-Alanyl-tRNA + Undecaprenyl-diphospho-N-acetylmuramoyl-(N-acetylglucosamine)-L-alanyl-gamma-D-glutamyl-L-lysyl-(L-alanyl)-D-alanyl-D-alanine <=> tRNA(Ala) + Undecaprenyl-diphospho-N-acetylmuramoyl-(N-acetylglucosamine)-L-alanyl-gamma-D-glutamyl-L-lysyl-(L-alanyl-L-alanyl)-D-alanyl-D-alanine (R08780, EC 2.3.2.-). Catalysed by alanine adding enzyme: BBCT_0212, BBCT_0213.
  XTP <=> Xanthosine 5'-phosphate. XTP + H2O <=> Xanthosine 5'-phosphate + Diphosphate (R02720, EC 3.6.1.66). Catalysed by XTP/dITP diphosphohydrolase: BBCT_0208.
  Pantetheine <=> Pantetheine 4'-phosphate. ATP + Pantetheine <=> ADP + Pantetheine 4'-phosphate (R02971, EC 2.7.1.33). Catalysed by type III pantothenate kinase: BBCT_0465.
  3-Mercaptolactate <=> Mercaptopyruvate. 3-Mercaptolactate + NAD+ <=> Mercaptopyruvate + NADH + H+ (R03104, EC 1.1.1.27). Catalysed by L-lactate dehydrogenase: BBCT_0012, BBCT_1222.
  UDP-N-acetylmuramoyl-L-alanine <=> UDP-N-acetylmuramate. ATP + UDP-N-acetylmuramate + L-Alanine <=> ADP + Orthophosphate + UDP-N-acetylmuramoyl-L-alanine (R03193, EC 6.3.2.8). Catalysed by UDP-N-acetylmuramate--alanine ligase: BBCT_1206.
  O-Acetyl-L-homoserine <=> L-Cystathionine. O-Acetyl-L-homoserine + L-Cysteine <=> L-Cystathionine + Acetate (R03217, EC 2.5.1.48). Catalysed by cystathionine gamma-synthase: BBCT_0474.
  2-Carboxy-2,5-dihydro-5-oxofuran-2-acetate <=> 2-Oxo-2,3-dihydrofuran-5-acetate. 2-Carboxy-2,5-dihydro-5-oxofuran-2-acetate <=> 2-Oxo-2,3-dihydrofuran-5-acetate + CO2 (R03470, EC 4.1.1.44). Catalysed by 4-carboxymuconolactone decarboxylase: BBCT_0911.
  Carbamate <=> Carbamoyl phosphate. ATP + Carbamate <=> ADP + Carbamoyl phosphate (R01395, EC 6.3.5.5). Catalysed by carbamoyl-phosphate synthase large subunit: BBCT_0538; carbamoyl-phosphate synthase small subunit: BBCT_0537.
  L-Selenocysteine <=> L-Alanine + Hydrogen selenide. L-Selenocysteine + Reduced acceptor <=> Hydrogen selenide + L-Alanine + Acceptor (R03599, EC 4.4.1.16). Catalysed by cysteine desulfurase / selenocysteine lyase: BBCT_0760.
  Glutaminyl-tRNA <=> L-Glutamyl-tRNA(Gln). Glutaminyl-tRNA + L-Glutamate + Orthophosphate + ADP <=> L-Glutamyl-tRNA(Gln) + L-Glutamine + ATP + H2O (R03905, EC 6.3.5.7). Catalysed by aspartyl-tRNA(Asn)/glutamyl-tRNA(Gln) amidotransferase subunit A: BBCT_1518; aspartyl-tRNA(Asn)/glutamyl-tRNA(Gln) amidotransferase subunit B: BBCT_1517; aspartyl-tRNA(Asn)/glutamyl-tRNA(Gln) amidotransferase subunit C: BBCT_1519.
  alpha-D-Galactosyl-(1->4)-beta-D-galactosyl-(1->4)-beta-D-glucosyl-(1<->1)-ceramide <=> Lactosylceramide. alpha-D-Galactosyl-(1->4)-beta-D-galactosyl-(1->4)-beta-D-glucosyl-(1<->1)-ceramide + H2O <=> D-Galactose + Lactosylceramide (R03618, EC 3.2.1.22). Catalysed by alpha-galactosidase: BBCT_0489, BBCT_1564, BBCT_1646.
  L-Selenocysteine <=> L-Selenocystathionine. O-Phosphorylhomoserine + L-Selenocysteine <=> L-Selenocystathionine + Orthophosphate (R04944, EC 2.5.1.48). Catalysed by cystathionine gamma-synthase: BBCT_0474.
  L-Selenocystathionine <=> Selenohomocysteine. L-Selenocystathionine + H2O <=> Selenohomocysteine + Ammonia + Pyruvate (R04941, EC 4.4.1.13). Catalysed by cysteine-S-conjugate beta-lyase: BBCT_0660, BBCT_1276.
  Selenohomocysteine <=> L-Selenomethionine. Selenohomocysteine + 5-Methyltetrahydropteroyltri-L-glutamate <=> L-Selenomethionine + Tetrahydropteroyltri-L-glutamate (R09365, EC 2.1.1.14). Catalysed by 5-methyltetrahydropteroyltriglutamate--homocysteine methyltransferase: BBCT_0859.
  L-Selenomethionine <=> Selenomethionyl-tRNA(Met). ATP + L-Selenomethionine + tRNA(Met) <=> AMP + Diphosphate + Selenomethionyl-tRNA(Met) (R04773, EC 6.1.1.10). Catalysed by methionyl-tRNA synthetase: BBCT_1584.
  L-Selenocysteine <=> L-Selenocystathionine. O-Succinyl-L-homoserine + L-Selenocysteine <=> L-Selenocystathionine + Succinate (R04946, EC 2.5.1.48). Catalysed by cystathionine gamma-synthase: BBCT_0474.
  trans-3-Chloroallyl aldehyde <=> trans-3-Chloro-2-propene-1-ol. trans-3-Chloro-2-propene-1-ol + NAD+ <=> trans-3-Chloroallyl aldehyde + NADH + H+ (R05233, EC 1.1.1.1). Catalysed by acetaldehyde dehydrogenase / alcohol dehydrogenase: BBCT_0307.
  cis-3-Chloroallyl aldehyde <=> cis-3-Chloro-2-propene-1-ol. cis-3-Chloro-2-propene-1-ol + NAD+ <=> cis-3-Chloroallyl aldehyde + NADH + H+ (R05234, EC 1.1.1.1). Catalysed by acetaldehyde dehydrogenase / alcohol dehydrogenase: BBCT_0307.
  Chloroacetic acid <=> Glycolate. Chloroacetic acid + H2O <=> Glycolate + Hydrochloric acid (R05287, EC 3.8.1.2). Catalysed by 2-haloacid dehalogenase: BBCT_0877.
  L-Allothreonine <=> Glycine. L-Allothreonine <=> Glycine + Acetaldehyde (R06171, EC 4.1.2.48). Catalysed by threonine aldolase: BBCT_0529.
  (R)-Lipoate <=> Lipoyl-AMP. ATP + (R)-Lipoate <=> Diphosphate + Lipoyl-AMP (R07770, EC 6.3.1.20). Catalysed by lipoate---protein ligase: BBCT_1368.
  Linamarin <=> Acetone cyanohydrin. Linamarin + H2O <=> Acetone cyanohydrin + beta-D-Glucose (R10040, EC 3.2.1.21). Catalysed by beta-glucosidase: BBCT_1293, BBCT_1296, BBCT_1627, BBCT_1628, BBCT_1672, BBCT_1687.
  (S)-2-Aminobutanoate <=> 2-Oxobutanoate. (S)-2-Aminobutanoate + 2-Oxoglutarate <=> 2-Oxobutanoate + L-Glutamate (R10991, EC 2.6.1.42). Catalysed by branched-chain amino acid aminotransferase: BBCT_0790.
  (S)-2-Aminobutanoate <=> gamma-L-Glutamyl-L-2-aminobutyrate. ATP + L-Glutamate + (S)-2-Aminobutanoate <=> ADP + Orthophosphate + gamma-L-Glutamyl-L-2-aminobutyrate (R10993, EC 6.3.2.2). Catalysed by glutamate---cysteine ligase: BBCT_1312.
  (R)-Lipoate <=> Enzyme N6-(lipoyl)lysine. ATP + (R)-Lipoate + [Lipoyl-carrier protein]-L-lysine <=> Protein N6-(lipoyl)lysine + AMP + Diphosphate (R11143, EC 6.3.1.20). Catalysed by lipoate---protein ligase: BBCT_1368.
  Isomaltose <=> D-Glucose. Isomaltose + H2O <=> alpha-D-Glucose + D-Glucose (R01718, EC 3.2.1.10). Catalysed by oligo-1,6-glucosidase: BBCT_1576, BBCT_1638.
  (R)-Lipoate <=> Lipoylprotein. ATP + (R)-Lipoate + Glycine cleavage system H <=> Lipoylprotein + AMP + Diphosphate (R12433, EC 6.3.1.20). Catalysed by lipoate---protein ligase: BBCT_1368.
  Dihydrolipoate <=> Dihydrolipoyl-AMP. ATP + Dihydrolipoate <=> Dihydrolipoyl-AMP + Diphosphate (R12434). Catalysed by lipoate---protein ligase: BBCT_1368.
  Daidzin <=> Daidzein. Daidzin + H2O <=> Daidzein + beta-D-Glucose (R13051, EC 3.2.1.21). Catalysed by beta-glucosidase: BBCT_1293, BBCT_1296, BBCT_1627, BBCT_1628, BBCT_1672, BBCT_1687.

Other genes on the map
  BBCT_1478: F-type H+-transporting ATPase subunit a [K02108]
  BBCT_1476: F-type H+-transporting ATPase subunit b [K02109]
  BBCT_1477: F-type H+-transporting ATPase subunit c [K02110]
  BBCT_1474: ATP synthase alpha subunit [K02111; EC 7.1.2.2, 7.2.2.1]
  BBCT_1472: ATP synthase beta subunit [K02112; EC 7.1.2.2, 7.2.2.1]
  BBCT_1475: F-type H+-transporting ATPase subunit delta [K02113]
  BBCT_1471: F-type H+-transporting ATPase subunit epsilon [K02114]
  BBCT_1473: F-type H+-transporting ATPase subunit gamma [K02115]
  BBCT_1213: peptidoglycan synthase [K03587; EC 3.4.16.4]
  BBCT_0032: putative penicillin binding protein transpeptidase [K05364]
  BBCT_0387: conserved hypothetical protein [K07259; EC 3.4.16.4, 3.4.21.-]
  BBCT_0501: aminotransferase [K08969; EC 2.6.1.117]

Modules complete in this genome
  Valine/isoleucine biosynthesis, pyruvate => valine / 2-oxobutanoate => isoleucine (M00019)
  Serine biosynthesis, glycerate-3P => serine (M00020)
  Ornithine biosynthesis, glutamate => ornithine (M00028)
  De novo purine biosynthesis, PRPP + glutamine => IMP (M00048)
  De novo pyrimidine biosynthesis, glutamine (+ PRPP) => UMP (M00051)
  beta-Oxidation, acyl-CoA synthesis (M00086)
  C1-unit interconversion, prokaryotes (M00140)
  Citrate cycle, first carbon oxidation, oxaloacetate => 2-oxoglutarate (M00010)
  Glycolysis, core module involving three-carbon compounds (M00002)
  Pentose phosphate pathway (Pentose phosphate cycle) (M00004)
  PRPP biosynthesis, ribose-5P => PRPP (M00005)
  Pentose phosphate pathway, oxidative phase, glucose-6P => ribulose-5P (M00006)
  NAD biosynthesis, aspartate => quinolinate => NAD (M00115)
  Pentose phosphate pathway, non-oxidative phase, fructose-6P => ribose-5P (M00007)
  Proline biosynthesis, glutamate => proline (M00015)
  Lysine biosynthesis, succinyl-DAP pathway, aspartate => lysine (M00016)
  Methionine biosynthesis, aspartate => homoserine => methionine (M00017)
  Threonine biosynthesis, aspartate => homoserine => threonine (M00018)
  Coenzyme A biosynthesis, pantothenate => CoA (M00120)
  UDP-Glc biosynthesis, Glc => UDP-Glc (M00549)
  Galactose degradation, Leloir pathway, galactose => alpha-D-glucose-1P (M00632)
  UDP-Gal biosynthesis, Gal => UDP-Gal (M00554)
  Isoleucine biosynthesis, threonine => 2-oxobutanoate => isoleucine (M00570)
  F-type ATPase, prokaryotes and chloroplasts (M00157)
  Phosphate acetyltransferase-acetate kinase pathway, acetyl-CoA => acetate (M00579)
  Leucine biosynthesis, 2-oxoisovalerate => 2-oxoisocaproate (M00432)
  Fatty acid biosynthesis, elongation (M00083)
  Arginine biosynthesis, ornithine => arginine (M00844)
  UDP-GlcNAc biosynthesis, prokaryotes, Fru-6P => UDP-GlcNAc (M00909)
  Pyridoxal phosphate biosynthesis, R5P + glyceraldehyde-3P + glutamine => pyridoxal-P (M00916)
  Thiamine salvage pathway, HMP/HET => TMP (M00899)
  UDP-MurNAc biosynthesis, Fru-6P => UDP-MurNAc (M00995)
  UDP-Galf biosynthesis, UDP-Glc => UDP-Galf (M01004)

Related pathways
  Glycolysis / Gluconeogenesis; Citrate cycle (TCA cycle); Pentose phosphate pathway; Pentose and glucuronate interconversions; Fructose and mannose metabolism; Galactose metabolism; Fatty acid biosynthesis; Fatty acid degradation; Secondary bile acid biosynthesis; Oxidative phosphorylation; Arginine biosynthesis; Purine metabolism; Pyrimidine metabolism; Alanine, aspartate and glutamate metabolism; Glycine, serine and threonine metabolism; Monobactam biosynthesis; Cysteine and methionine metabolism; Valine, leucine and isoleucine degradation; Valine, leucine and isoleucine biosynthesis; Lysine biosynthesis; Arginine and proline metabolism; Carbapenem biosynthesis; Histidine metabolism; Tyrosine metabolism; Phenylalanine metabolism; Phenylalanine, tyrosine and tryptophan biosynthesis; Novobiocin biosynthesis; Taurine and hypotaurine metabolism; Selenocompound metabolism; Cyanoamino acid metabolism; D-Amino acid metabolism; Glutathione metabolism; Starch and sucrose metabolism; Other glycan degradation; Amino sugar and nucleotide sugar metabolism; Streptomycin biosynthesis; O-Antigen nucleotide sugar biosynthesis; O-Antigen repeat unit biosynthesis; Exopolysaccharide biosynthesis; Peptidoglycan biosynthesis; Teichoic acid biosynthesis; Glycerolipid metabolism; Inositol phosphate metabolism; Glycerophospholipid metabolism; Sphingolipid metabolism; Pyruvate metabolism; Chloroalkane and chloroalkene degradation; Naphthalene degradation; Glyoxylate and dicarboxylate metabolism; Propanoate metabolism; Butanoate metabolism; C5-Branched dibasic acid metabolism; One carbon pool by folate; Methane metabolism; Thiamine metabolism; Riboflavin metabolism; Vitamin B6 metabolism; Nicotinate and nicotinamide metabolism; Pantothenate and CoA biosynthesis; Biotin metabolism; Lipoic acid metabolism; Folate biosynthesis; Terpenoid backbone biosynthesis; Nitrogen metabolism; Sulfur metabolism; Degradation of flavonoids; Biosynthesis of various plant secondary metabolites
